One subsystem of Lactobacillus sakei strain RI-409 (Tjmoutinho/Lactobacillus), a genome-scale metabolic model of Latilactobacillus sakei: 94 reactions and 63 genes.
The model file names no subsystems; reactions are grouped by the subsystem or pathway that their identifiers have in BiGG, VMH, KEGG or MetaCyc, so a group may be only a fragment of its pathway.

1. L-methionine R-oxide transport via ABC system
   H2O [cytosol] + ATP [cytosol] + L-methionine R-oxide [extracellular] → ADP [cytosol] + Phosphate [cytosol] + H+ [cytosol] + L-methionine R-oxide [cytosol]
   Genes: 1599__SBML_DOT'SBML_DOT__peg_._15 and 1599__SBML_DOT'SBML_DOT__peg_._16

2. Lead (Pb+2) ABC transporter
   H2O [cytosol] + ATP [cytosol] + Pb [cytosol] → ADP [cytosol] + Phosphate [cytosol] + H+ [cytosol] + Pb [extracellular]
   Genes: 1599__SBML_DOT'SBML_DOT__peg_._115 or 1599__SBML_DOT'SBML_DOT__peg_._147 or 1599__SBML_DOT'SBML_DOT__peg_._1690 or 1599__SBML_DOT'SBML_DOT__peg_._1700 or 1599__SBML_DOT'SBML_DOT__peg_._584

3. oligopeptide-transporting ATPase, EC 3.6.3.23, 3.A.1.5.-
   H2O [cytosol] + ATP [cytosol] + L-alanylglycine [extracellular] → ADP [cytosol] + Phosphate [cytosol] + H+ [cytosol] + L-alanylglycine [cytosol]
   Genes: 1599__SBML_DOT'SBML_DOT__peg_._1944 or 1599__SBML_DOT'SBML_DOT__peg_._1946 or 1599__SBML_DOT'SBML_DOT__peg_._1945 or (1599__SBML_DOT'SBML_DOT__peg_._1216 or 1599__SBML_DOT'SBML_DOT__peg_._1948)

4. Dipeptide transport via ABC system (ala-thr), EC 3.A.1.5.-
   H2O [cytosol] + ATP [cytosol] + ala-L-Thr-L [extracellular] → ADP [cytosol] + Phosphate [cytosol] + H+ [cytosol] + ala-L-Thr-L [cytosol]
   Genes: 1599__SBML_DOT'SBML_DOT__peg_._1944 or 1599__SBML_DOT'SBML_DOT__peg_._1946 or 1599__SBML_DOT'SBML_DOT__peg_._1945 or (1599__SBML_DOT'SBML_DOT__peg_._1216 or 1599__SBML_DOT'SBML_DOT__peg_._1948)

5. Dipeptide transport via ABC system (ala-glu), EC 3.A.1.5.-
   H2O [cytosol] + ATP [cytosol] + ala-L-glu-L [extracellular] → ADP [cytosol] + Phosphate [cytosol] + H+ [cytosol] + ala-L-glu-L [cytosol]
   Genes: 1599__SBML_DOT'SBML_DOT__peg_._1944 or 1599__SBML_DOT'SBML_DOT__peg_._1946 or 1599__SBML_DOT'SBML_DOT__peg_._1945 or (1599__SBML_DOT'SBML_DOT__peg_._1216 or 1599__SBML_DOT'SBML_DOT__peg_._1948)

6. salicin transport via PEP:Pyr PTS
   Phosphoenolpyruvate [cytosol] + Salicin [extracellular] ⇌ Pyruvate [cytosol] + Salicin-6P [cytosol]
   Genes: 1599__SBML_DOT'SBML_DOT__peg_._149

7. D-glucosamine transport via PEP:Pyr PTS
   Phosphoenolpyruvate [cytosol] + GLUM [extracellular] ⇌ Pyruvate [cytosol] + D-Glucosamine phosphate [cytosol]
   Genes: 1599__SBML_DOT'SBML_DOT__peg_._149

8. D-fructose transport via PEP:Pyr PTS
   Phosphoenolpyruvate [cytosol] + D-Fructose [extracellular] ⇌ Pyruvate [cytosol] + D-fructose-1-phosphate [cytosol]
   Genes: 1599__SBML_DOT'SBML_DOT__peg_._149 and 1599__SBML_DOT'SBML_DOT__peg_._434 and 1599__SBML_DOT'SBML_DOT__peg_._434 and 1599__SBML_DOT'SBML_DOT__peg_._434

9. mannitol transport via PEP:Pyr PTS
   Phosphoenolpyruvate [cytosol] + D-Mannitol [extracellular] ⇌ Pyruvate [cytosol] + D-mannitol-1-phosphate [cytosol]
   Genes: 1599__SBML_DOT'SBML_DOT__peg_._149

10. maltose transport via PEP:Pyr PTS
   Phosphoenolpyruvate [cytosol] + Maltose [extracellular] ⇌ Pyruvate [cytosol] + maltose-6-phosphate [cytosol]
   Genes: 1599__SBML_DOT'SBML_DOT__peg_._149

11. sucrose transport via PEP:Pyr PTS
   Phosphoenolpyruvate [cytosol] + Sucrose [extracellular] ⇌ Pyruvate [cytosol] + 6-Phosphosucrose [cytosol]
   Genes: 1599__SBML_DOT'SBML_DOT__peg_._149 and 1599__SBML_DOT'SBML_DOT__peg_._868 and 1599__SBML_DOT'SBML_DOT__peg_._868

12. Galactitol transport via PEP:Pyr PTS
   Phosphoenolpyruvate [cytosol] + Dulcose [extracellular] ⇌ Pyruvate [cytosol] + Galactitol 1-phosphate [cytosol]
   Genes: 1599__SBML_DOT'SBML_DOT__peg_._149

13. N-Acetyl-D-glucosamine transport via PEP:Pyr PTS
   Phosphoenolpyruvate [cytosol] + N-Acetyl-D-glucosamine [extracellular] ⇌ Pyruvate [cytosol] + N-Acetyl-D-glucosamine 6-phosphate [cytosol]
   Genes: 1599__SBML_DOT'SBML_DOT__peg_._149 and 1599__SBML_DOT'SBML_DOT__peg_._633 and 1599__SBML_DOT'SBML_DOT__peg_._633

14. arbutin transport via PEP:Pyr PTS
   Phosphoenolpyruvate [cytosol] + Ursin [extracellular] ⇌ Pyruvate [cytosol] + Arbutin-6P [cytosol]
   Genes: 1599__SBML_DOT'SBML_DOT__peg_._149

15. D-sorbitol transport via PEP:Pyr PTS
   Phosphoenolpyruvate [cytosol] + Sorbitol [extracellular] ⇌ Pyruvate [cytosol] + Sorbitol 6-phosphate [cytosol]
   Genes: 1599__SBML_DOT'SBML_DOT__peg_._149

16. D-mannose transport via PEP:Pyr PTS
   Phosphoenolpyruvate [cytosol] + D-Mannose [extracellular] ⇌ Pyruvate [cytosol] + D-mannose-6-phosphate [cytosol]
   Genes: 1599__SBML_DOT'SBML_DOT__peg_._1157 or (1599__SBML_DOT'SBML_DOT__peg_._1155 and 1599__SBML_DOT'SBML_DOT__peg_._1155 and 1599__SBML_DOT'SBML_DOT__peg_._1156 and 1599__SBML_DOT'SBML_DOT__peg_._149)

17. D-glucose transport via PEP:Pyr PTS
   D-Glucose [extracellular] + Phosphoenolpyruvate [cytosol] ⇌ Pyruvate [cytosol] + D-glucose-6-phosphate [cytosol]
   Genes: 1599__SBML_DOT'SBML_DOT__peg_._149

18. trehalose transport via PEP:Pyr PTS
   Phosphoenolpyruvate [cytosol] + TRHL [extracellular] ⇌ Pyruvate [cytosol] + Trehalose 6-phosphate [cytosol]
   Genes: 1599__SBML_DOT'SBML_DOT__peg_._149 and 1599__SBML_DOT'SBML_DOT__peg_._1774 and 1599__SBML_DOT'SBML_DOT__peg_._1774

19. cellobiose transport via PEP:Pyr PTS
   Phosphoenolpyruvate [cytosol] + CELB [extracellular] ⇌ Pyruvate [cytosol] + cellobiose 6-phoshate [cytosol]
   Genes: ((1599__SBML_DOT'SBML_DOT__peg_._1135 or 1599__SBML_DOT'SBML_DOT__peg_._144 or 1599__SBML_DOT'SBML_DOT__peg_._730) and 1599__SBML_DOT'SBML_DOT__peg_._226) or 1599__SBML_DOT'SBML_DOT__peg_._283

20. Cadmium-translocating P-type ATPase, EC 3.6.3.3, 3.6.3.46, 3.A.3.-.-
   H2O [cytosol] + ATP [cytosol] + Cd2+ [cytosol] → ADP [cytosol] + Phosphate [cytosol] + H+ [cytosol] + Cd2+ [extracellular]
   Genes: 1599__SBML_DOT'SBML_DOT__peg_._115 or 1599__SBML_DOT'SBML_DOT__peg_._147 or 1599__SBML_DOT'SBML_DOT__peg_._1690 or 1599__SBML_DOT'SBML_DOT__peg_._1700 or 1599__SBML_DOT'SBML_DOT__peg_._584

21. H2Ot5
   H2O [cytosol] → H2O [extracellular]

22. Na+/glutamate symport
   L-Glutamate [extracellular] + Na+ [extracellular] ⇌ L-Glutamate [cytosol] + Na+ [cytosol]
   Genes: 1599__SBML_DOT'SBML_DOT__peg_._1154

23. L-arabinose transport via proton symport
   H+ [extracellular] + L-Arabinose [extracellular] ⇌ H+ [cytosol] + L-Arabinose [cytosol]
   Genes: 1599__SBML_DOT'SBML_DOT__peg_._1188

24. oligopeptide-transporting ATPase, EC 3.6.3.23, 3.A.1.5.-
   H2O [cytosol] + ATP [cytosol] + Cys-Gly [extracellular] → ADP [cytosol] + Phosphate [cytosol] + H+ [cytosol] + Cys-Gly [cytosol]
   Genes: 1599__SBML_DOT'SBML_DOT__peg_._1944 or 1599__SBML_DOT'SBML_DOT__peg_._1946 or 1599__SBML_DOT'SBML_DOT__peg_._1945 or (1599__SBML_DOT'SBML_DOT__peg_._1216 or 1599__SBML_DOT'SBML_DOT__peg_._1948)

25. D-gluconate transport via proton symport, reversible
   H+ [extracellular] + GLCN [extracellular] ⇌ H+ [cytosol] + GLCN [cytosol]
   Genes: 1599__SBML_DOT'SBML_DOT__peg_._98

26. arginine/ornithine antiporter
   L-Arginine [extracellular] + Ornithine [cytosol] ⇌ L-Arginine [cytosol] + Ornithine [extracellular]
   Genes: 1599__SBML_DOT'SBML_DOT__peg_._1036 or 1599__SBML_DOT'SBML_DOT__peg_._260 or 1599__SBML_DOT'SBML_DOT__peg_._262

27. oligopeptide-transporting ATPase, EC 3.6.3.23, 3.A.1.5.-
   H2O [cytosol] + ATP [cytosol] + Gly-Met [extracellular] → ADP [cytosol] + Phosphate [cytosol] + H+ [cytosol] + Gly-Met [cytosol]
   Genes: 1599__SBML_DOT'SBML_DOT__peg_._1944 or 1599__SBML_DOT'SBML_DOT__peg_._1946 or 1599__SBML_DOT'SBML_DOT__peg_._1945 or (1599__SBML_DOT'SBML_DOT__peg_._1216 or 1599__SBML_DOT'SBML_DOT__peg_._1948)

28. phosphate-transporting ATPase, EC 3.6.3.27, 3.A.1.7.-, 7.3.2.1
   H2O [cytosol] + ATP [cytosol] + Phosphate [extracellular] ⇌ ADP [cytosol] + 2 Phosphate [cytosol] + H+ [cytosol]
   Genes: (1599__SBML_DOT'SBML_DOT__peg_._1261 or 1599__SBML_DOT'SBML_DOT__peg_._1262) and (1599__SBML_DOT'SBML_DOT__peg_._1265 or 1599__SBML_DOT'SBML_DOT__peg_._1619) and 1599__SBML_DOT'SBML_DOT__peg_._1263 and 1599__SBML_DOT'SBML_DOT__peg_._1264

29. nonpolar-amino-acid-transporting ATPase, EC 3.6.3.22
   H2O [cytosol] + ATP [cytosol] + L-Methionine [extracellular] → ADP [cytosol] + Phosphate [cytosol] + L-Methionine [cytosol] + H+ [cytosol]
   Genes: 1599__SBML_DOT'SBML_DOT__peg_._15 and 1599__SBML_DOT'SBML_DOT__peg_._16

30. Choline ABC transport
   H2O [cytosol] + ATP [cytosol] + Choline sulfate [extracellular] → ADP [cytosol] + Phosphate [cytosol] + H+ [cytosol] + Choline sulfate [cytosol]
   Genes: 1599__SBML_DOT'SBML_DOT__peg_._1083

31. zinc transport via ABC system, EC 3.A.1.15.-, 7.2.2.s
   H2O [cytosol] + ATP [cytosol] + Zn2+ [extracellular] → ADP [cytosol] + Phosphate [cytosol] + Zn2+ [cytosol] + H+ [cytosol]
   Genes: 1599__SBML_DOT'SBML_DOT__peg_._82

32. choline transport via ABC system
   H2O [cytosol] + ATP [cytosol] + Choline [extracellular] → ADP [cytosol] + Phosphate [cytosol] + H+ [cytosol] + Choline [cytosol]
   Genes: 1599__SBML_DOT'SBML_DOT__peg_._1083

33. oligopeptide-transporting ATPase, EC 3.6.3.23, 3.A.1.5.-
   H2O [cytosol] + ATP [cytosol] + ala-L-asp-L [extracellular] → ADP [cytosol] + Phosphate [cytosol] + H+ [cytosol] + ala-L-asp-L [cytosol]
   Genes: 1599__SBML_DOT'SBML_DOT__peg_._1944 or 1599__SBML_DOT'SBML_DOT__peg_._1946 or 1599__SBML_DOT'SBML_DOT__peg_._1945 or (1599__SBML_DOT'SBML_DOT__peg_._1216 or 1599__SBML_DOT'SBML_DOT__peg_._1948)

34. Gly-Phe ABC transporters, EC 3.A.1.5.-
   H2O [cytosol] + ATP [cytosol] + Gly-Phe [extracellular] → ADP [cytosol] + Phosphate [cytosol] + H+ [cytosol] + Gly-Phe [cytosol]
   Genes: 1599__SBML_DOT'SBML_DOT__peg_._1944 or 1599__SBML_DOT'SBML_DOT__peg_._1946 or 1599__SBML_DOT'SBML_DOT__peg_._1945 or (1599__SBML_DOT'SBML_DOT__peg_._1216 or 1599__SBML_DOT'SBML_DOT__peg_._1948)

35. SERt2, EC 2.A.42.-.-
   L-Serine [extracellular] + H+ [extracellular] ⇌ L-Serine [cytosol] + H+ [cytosol]
   Genes: 1599__SBML_DOT'SBML_DOT__peg_._1671

36. D-xylose transport in via proton symport
   H+ [extracellular] + Xylose [extracellular] ⇌ H+ [cytosol] + Xylose [cytosol]
   Genes: 1599__SBML_DOT'SBML_DOT__peg_._1188

37. D-methionine transport via ABC system, EC 7.4.2.j
   H2O [cytosol] + ATP [cytosol] + D-Methionine [extracellular] → ADP [cytosol] + Phosphate [cytosol] + H+ [cytosol] + D-Methionine [cytosol]
   Genes: 1599__SBML_DOT'SBML_DOT__peg_._15 and 1599__SBML_DOT'SBML_DOT__peg_._16

38. Butyro-betaine ABC transport
   H2O [cytosol] + ATP [cytosol] + Butyro-betaine [extracellular] → ADP [cytosol] + Phosphate [cytosol] + H+ [cytosol] + Butyro-betaine [cytosol]
   Genes: (1599__SBML_DOT'SBML_DOT__peg_._1196 or 1599__SBML_DOT'SBML_DOT__peg_._726) and (1599__SBML_DOT'SBML_DOT__peg_._1196 or 1599__SBML_DOT'SBML_DOT__peg_._727) and 1599__SBML_DOT'SBML_DOT__peg_._725

39. Gly-Cys ABC transporters, EC 3.A.1.5.-
   H2O [cytosol] + ATP [cytosol] + Gly-Cys [extracellular] → ADP [cytosol] + Phosphate [cytosol] + H+ [cytosol] + Gly-Cys [cytosol]
   Genes: 1599__SBML_DOT'SBML_DOT__peg_._1944 or 1599__SBML_DOT'SBML_DOT__peg_._1946 or 1599__SBML_DOT'SBML_DOT__peg_._1945 or (1599__SBML_DOT'SBML_DOT__peg_._1216 or 1599__SBML_DOT'SBML_DOT__peg_._1948)

40. Xanthine ion-coupled transport, EC 2.A.40.-.-
   H+ [extracellular] + XAN [extracellular] ⇌ H+ [cytosol] + XAN [cytosol]
   Genes: 1599__SBML_DOT'SBML_DOT__peg_._924

41. oligopeptide-transporting ATPase, EC 3.6.3.23, 3.A.1.5.-
   H2O [cytosol] + ATP [cytosol] + Gly-Gln [extracellular] → ADP [cytosol] + Phosphate [cytosol] + H+ [cytosol] + Gly-Gln [cytosol]
   Genes: 1599__SBML_DOT'SBML_DOT__peg_._1944 or 1599__SBML_DOT'SBML_DOT__peg_._1946 or 1599__SBML_DOT'SBML_DOT__peg_._1945 or (1599__SBML_DOT'SBML_DOT__peg_._1216 or 1599__SBML_DOT'SBML_DOT__peg_._1948)

42. allantoin transport in via proton symport
   H+ [extracellular] + Allantoin [extracellular] ⇌ H+ [cytosol] + Allantoin [cytosol]
   Genes: 1599__SBML_DOT'SBML_DOT__peg_._1764

43. D-galactose transport in via proton symport
   H+ [extracellular] + Galactose [extracellular] ⇌ H+ [cytosol] + Galactose [cytosol]
   Genes: 1599__SBML_DOT'SBML_DOT__peg_._1188

44. cytosine transport in via proton symport
   H+ [extracellular] + Cytosine [extracellular] ⇌ H+ [cytosol] + Cytosine [cytosol]
   Genes: 1599__SBML_DOT'SBML_DOT__peg_._1764

45. Thiamine transporter
   H+ [extracellular] + Thiamin [extracellular] ⇌ H+ [cytosol] + Thiamin [cytosol]
   Genes: 1599__SBML_DOT'SBML_DOT__peg_._1764

46. L-lysine reversible transport via proton symport
   L-Lysine [extracellular] + H+ [extracellular] ⇌ L-Lysine [cytosol] + H+ [cytosol]
   Genes: 1599__SBML_DOT'SBML_DOT__peg_._2019

47. Glycine betaine transport via ABC system, EC 3.A.1.12.-
   H2O [cytosol] + ATP [cytosol] + BET [extracellular] → ADP [cytosol] + Phosphate [cytosol] + H+ [cytosol] + BET [cytosol]
   Genes: ((1599__SBML_DOT'SBML_DOT__peg_._1196 or 1599__SBML_DOT'SBML_DOT__peg_._726) and (1599__SBML_DOT'SBML_DOT__peg_._1196 or 1599__SBML_DOT'SBML_DOT__peg_._727) and 1599__SBML_DOT'SBML_DOT__peg_._725) or 1599__SBML_DOT'SBML_DOT__peg_._725

48. Gly-Try ABC transporters, EC 3.A.1.5.-
   H2O [cytosol] + ATP [cytosol] + Gly-Tyr [extracellular] → ADP [cytosol] + Phosphate [cytosol] + H+ [cytosol] + Gly-Tyr [cytosol]
   Genes: 1599__SBML_DOT'SBML_DOT__peg_._1944 or 1599__SBML_DOT'SBML_DOT__peg_._1946 or 1599__SBML_DOT'SBML_DOT__peg_._1945 or (1599__SBML_DOT'SBML_DOT__peg_._1216 or 1599__SBML_DOT'SBML_DOT__peg_._1948)

49. ATP phosphohydrolase (ferric-ion-transporting), EC 3.6.3.30, 7.2.2.e
   H2O [cytosol] + ATP [cytosol] + fe3 [extracellular] → ADP [cytosol] + Phosphate [cytosol] + H+ [cytosol] + fe3 [cytosol]

50. Proton sodium antiport
   H+ [cytosol] + Na+ [extracellular] ⇌ H+ [extracellular] + Na+ [cytosol]
   Genes: 1599__SBML_DOT'SBML_DOT__peg_._718 or 1599__SBML_DOT'SBML_DOT__peg_._1385 or 1599__SBML_DOT'SBML_DOT__peg_._1385

51. manganese transport in via proton symport, EC 2.A.55.-.-
   Mn2+ [extracellular] + H+ [extracellular] → Mn2+ [cytosol] + H+ [cytosol]
   Genes: 1599__SBML_DOT'SBML_DOT__peg_._664 or 1599__SBML_DOT'SBML_DOT__peg_._722

52. cobalt transport in/out via permease (no H+)
   Co2+ [cytosol] ⇌ Co2+ [extracellular]
   Genes: 1599__SBML_DOT'SBML_DOT__peg_._1289 or 1599__SBML_DOT'SBML_DOT__peg_._453

53. arsenobetaine transport in via ABC system
   H2O [cytosol] + ATP [cytosol] + ARSENOBETAINE [extracellular] → ADP [cytosol] + Phosphate [cytosol] + H+ [cytosol] + ARSENOBETAINE [cytosol]
   Genes: (1599__SBML_DOT'SBML_DOT__peg_._1196 or 1599__SBML_DOT'SBML_DOT__peg_._726) and (1599__SBML_DOT'SBML_DOT__peg_._1196 or 1599__SBML_DOT'SBML_DOT__peg_._727) and 1599__SBML_DOT'SBML_DOT__peg_._725

54. L-methionine S-oxide transport via ABC system
   H2O [cytosol] + ATP [cytosol] + L-Methionine S-oxide [extracellular] → ADP [cytosol] + Phosphate [cytosol] + H+ [cytosol] + L-Methionine S-oxide [cytosol]
   Genes: 1599__SBML_DOT'SBML_DOT__peg_._15 and 1599__SBML_DOT'SBML_DOT__peg_._16

55. Mercury (Hg+2) ABC transporter
   H2O [cytosol] + ATP [cytosol] + Hg2+ [cytosol] → ADP [cytosol] + Phosphate [cytosol] + H+ [cytosol] + Hg2+ [extracellular]
   Genes: 1599__SBML_DOT'SBML_DOT__peg_._115 or 1599__SBML_DOT'SBML_DOT__peg_._147 or 1599__SBML_DOT'SBML_DOT__peg_._1690 or 1599__SBML_DOT'SBML_DOT__peg_._1700 or 1599__SBML_DOT'SBML_DOT__peg_._584

56. oligopeptide-transporting ATPase, EC 3.6.3.23, 3.A.1.5.-
   H2O [cytosol] + ATP [cytosol] + Ala-Leu [extracellular] → ADP [cytosol] + Phosphate [cytosol] + H+ [cytosol] + Ala-Leu [cytosol]
   Genes: 1599__SBML_DOT'SBML_DOT__peg_._1944 or 1599__SBML_DOT'SBML_DOT__peg_._1946 or 1599__SBML_DOT'SBML_DOT__peg_._1945 or (1599__SBML_DOT'SBML_DOT__peg_._1216 or 1599__SBML_DOT'SBML_DOT__peg_._1948)

57. oligopeptide-transporting ATPase, EC 3.6.3.23
   H2O [cytosol] + ATP [cytosol] + gly-asp-L [extracellular] → ADP [cytosol] + Phosphate [cytosol] + H+ [cytosol] + gly-asp-L [cytosol]
   Genes: 1599__SBML_DOT'SBML_DOT__peg_._1944 or 1599__SBML_DOT'SBML_DOT__peg_._1946 or 1599__SBML_DOT'SBML_DOT__peg_._1945 or (1599__SBML_DOT'SBML_DOT__peg_._1216 or 1599__SBML_DOT'SBML_DOT__peg_._1948)

58. monosaccharide-transporting ATPase, EC 3.6.3.17
   H2O [cytosol] + ATP [cytosol] + D-Ribose [extracellular] → ADP [cytosol] + Phosphate [cytosol] + H+ [cytosol] + D-Ribose [cytosol]
   Genes: 1599__SBML_DOT'SBML_DOT__peg_._1117

59. Hypoxanthine ion-coupled transport
   H+ [extracellular] + HYXN [extracellular] ⇌ H+ [cytosol] + HYXN [cytosol]
   Genes: 1599__SBML_DOT'SBML_DOT__peg_._1045 or 1599__SBML_DOT'SBML_DOT__peg_._640 or 1599__SBML_DOT'SBML_DOT__peg_._755

60. Crotono-betaine ABC transport
   H2O [cytosol] + ATP [cytosol] + crotonobetaine [extracellular] → ADP [cytosol] + Phosphate [cytosol] + H+ [cytosol] + crotonobetaine [cytosol]
   Genes: (1599__SBML_DOT'SBML_DOT__peg_._1196 or 1599__SBML_DOT'SBML_DOT__peg_._726) and (1599__SBML_DOT'SBML_DOT__peg_._1196 or 1599__SBML_DOT'SBML_DOT__peg_._727) and 1599__SBML_DOT'SBML_DOT__peg_._725

61. Dipeptide transport via ABC system (gly-pro-L), EC 3.A.1.5.-
   H2O [cytosol] + ATP [cytosol] + gly-pro-L [extracellular] → ADP [cytosol] + Phosphate [cytosol] + H+ [cytosol] + gly-pro-L [cytosol]
   Genes: 1599__SBML_DOT'SBML_DOT__peg_._1944 or 1599__SBML_DOT'SBML_DOT__peg_._1946 or 1599__SBML_DOT'SBML_DOT__peg_._1945 or (1599__SBML_DOT'SBML_DOT__peg_._1216 or 1599__SBML_DOT'SBML_DOT__peg_._1948)

62. Gly-Leu ABC transporters, EC 3.A.1.5.-
   H2O [cytosol] + ATP [cytosol] + Gly-Leu [extracellular] → ADP [cytosol] + Phosphate [cytosol] + H+ [cytosol] + Gly-Leu [cytosol]
   Genes: 1599__SBML_DOT'SBML_DOT__peg_._1944 or 1599__SBML_DOT'SBML_DOT__peg_._1946 or 1599__SBML_DOT'SBML_DOT__peg_._1945 or (1599__SBML_DOT'SBML_DOT__peg_._1216 or 1599__SBML_DOT'SBML_DOT__peg_._1948)

63. Biotin ABC transporter
   H2O [cytosol] + ATP [cytosol] + BIOT [extracellular] → ADP [cytosol] + Phosphate [cytosol] + H+ [cytosol] + BIOT [cytosol]
   Genes: 1599__SBML_DOT'SBML_DOT__peg_._1829

64. ABC-type manganese permease complex, EC 3.6.3.35, 3.A.1.15.-, 7.2.2.c
   H2O [cytosol] + ATP [cytosol] + Mn2+ [extracellular] → ADP [cytosol] + Phosphate [cytosol] + Mn2+ [cytosol] + H+ [cytosol]
   Genes: 1599__SBML_DOT'SBML_DOT__peg_._1139 and 1599__SBML_DOT'SBML_DOT__peg_._1140 and 1599__SBML_DOT'SBML_DOT__peg_._1141

65. O2 transport via diffusion
   O2 [extracellular] ⇌ O2 [cytosol]

66. Dipeptide transport via ABC system (gly-glu)
   H2O [cytosol] + ATP [cytosol] + gly-glu-L [extracellular] → ADP [cytosol] + Phosphate [cytosol] + H+ [cytosol] + gly-glu-L [cytosol]
   Genes: 1599__SBML_DOT'SBML_DOT__peg_._1944 or 1599__SBML_DOT'SBML_DOT__peg_._1946 or 1599__SBML_DOT'SBML_DOT__peg_._1945 or (1599__SBML_DOT'SBML_DOT__peg_._1216 or 1599__SBML_DOT'SBML_DOT__peg_._1948)

67. oligopeptide-transporting ATPase, EC 3.6.3.23, 3.A.1.5.-
   H2O [cytosol] + ATP [cytosol] + Ala-Gln [extracellular] → ADP [cytosol] + Phosphate [cytosol] + H+ [cytosol] + Ala-Gln [cytosol]
   Genes: 1599__SBML_DOT'SBML_DOT__peg_._1944 or 1599__SBML_DOT'SBML_DOT__peg_._1946 or 1599__SBML_DOT'SBML_DOT__peg_._1945 or (1599__SBML_DOT'SBML_DOT__peg_._1216 or 1599__SBML_DOT'SBML_DOT__peg_._1948)

68. Uracil permease, EC 2.A.40.-.-
   H+ [extracellular] + Uracil [extracellular] ⇌ H+ [cytosol] + Uracil [cytosol]
   Genes: 1599__SBML_DOT'SBML_DOT__peg_._1764 or 1599__SBML_DOT'SBML_DOT__peg_._364

69. Dipeptide transport via ABC system (met-ala), EC 3.A.1.5.-
   H2O [cytosol] + ATP [cytosol] + met-L-ala-L [extracellular] → ADP [cytosol] + Phosphate [cytosol] + H+ [cytosol] + met-L-ala-L [cytosol]
   Genes: 1599__SBML_DOT'SBML_DOT__peg_._1944 or 1599__SBML_DOT'SBML_DOT__peg_._1946 or 1599__SBML_DOT'SBML_DOT__peg_._1945 or (1599__SBML_DOT'SBML_DOT__peg_._1216 or 1599__SBML_DOT'SBML_DOT__peg_._1948)

70. Dipeptide transport via ABC system (gly-asn), EC 3.A.1.5.-
   H2O [cytosol] + ATP [cytosol] + gly-asn-L [extracellular] → ADP [cytosol] + Phosphate [cytosol] + H+ [cytosol] + gly-asn-L [cytosol]
   Genes: 1599__SBML_DOT'SBML_DOT__peg_._1944 or 1599__SBML_DOT'SBML_DOT__peg_._1946 or 1599__SBML_DOT'SBML_DOT__peg_._1945 or (1599__SBML_DOT'SBML_DOT__peg_._1216 or 1599__SBML_DOT'SBML_DOT__peg_._1948)

71. Potassium uptake, EC 1.A.1.-.-
   K+ [extracellular] ⇌ K+ [cytosol]
   Genes: 1599__SBML_DOT'SBML_DOT__peg_._1336

72. oligopeptide-transporting ATPase, EC 3.6.3.23, 3.A.1.5.-
   H2O [cytosol] + ATP [cytosol] + Ala-His [extracellular] → ADP [cytosol] + Phosphate [cytosol] + H+ [cytosol] + Ala-His [cytosol]
   Genes: 1599__SBML_DOT'SBML_DOT__peg_._1944 or 1599__SBML_DOT'SBML_DOT__peg_._1946 or 1599__SBML_DOT'SBML_DOT__peg_._1945 or (1599__SBML_DOT'SBML_DOT__peg_._1216 or 1599__SBML_DOT'SBML_DOT__peg_._1948)

73. CO2 transporter via diffusion
   CO2 [extracellular] ⇌ CO2 [cytosol]

74. chlorideion transport out via diffusion
   Cl- [extracellular] → Cl- [cytosol]

75. ARGt2
   L-Arginine [extracellular] + H+ [extracellular] → L-Arginine [cytosol] + H+ [cytosol]

76. sulfate transport in via proton symport, EC 2.A.53.-.-
   Sulfate [extracellular] + H+ [extracellular] → Sulfate [cytosol] + H+ [cytosol]

77. L-valine transport in via proton symport
   H+ [extracellular] + L-Valine [extracellular] → H+ [cytosol] + L-Valine [cytosol]

78. spermidine transport via ABC system, EC 3.6.3.31
   H2O [cytosol] + ATP [cytosol] + Spermidine [extracellular] → ADP [cytosol] + Phosphate [cytosol] + H+ [cytosol] + Spermidine [cytosol]

79. NADP transporter
   NADP [extracellular] → NADP [cytosol]

80. riboflavin transport in via proton symport
   H+ [extracellular] + Riboflavin [extracellular] → H+ [cytosol] + Riboflavin [cytosol]

81. calcium transport in/out via proton antiporter, EC 2.A.19.-.-
   Ca2+ [extracellular] + H+ [cytosol] → Ca2+ [cytosol] + H+ [extracellular]

82. CoA transporter
   CoA [extracellular] → CoA [cytosol]

83. Transport of putrescine, extracellular
   H+ [extracellular] + Putrescine [extracellular] → H+ [cytosol] + Putrescine [cytosol]

84. M-diaminopimelic acid ABC transport, EC 7.4.2.-
   H2O [cytosol] + ATP [cytosol] + meso-2,6-Diaminopimelate [extracellular] → ADP [cytosol] + Phosphate [cytosol] + H+ [cytosol] + meso-2,6-Diaminopimelate [cytosol]

85. Octadecanoate transport via proton symport
   H+ [extracellular] + ocdca [extracellular] → H+ [cytosol] + ocdca [cytosol]

86. folate transport via proton simport
   H+ [extracellular] + Folate [extracellular] → H+ [cytosol] + Folate [cytosol]

87. Heme transport via ABC system
   H2O [cytosol] + ATP [cytosol] + Heme [extracellular] → ADP [cytosol] + Phosphate [cytosol] + Heme [cytosol] + H+ [cytosol]

88. Branched chain amino acid:H+ symporter (Isoleucine)
   H+ [extracellular] + L-Isoleucine [extracellular] → H+ [cytosol] + L-Isoleucine [cytosol]

89. Menaquinone transport
   Menaquinone 7 [extracellular] → Menaquinone 7 [cytosol]

90. L-tryptophan transport in via proton symport, EC 2.A.3.1.-
   L-Tryptophan [extracellular] + H+ [extracellular] → L-Tryptophan [cytosol] + H+ [cytosol]

91. Copper transport via ABC system
   H2O [cytosol] + ATP [cytosol] + Cu2+ [extracellular] → ADP [cytosol] + Phosphate [cytosol] + Cu2+ [cytosol] + H+ [cytosol]
   Genes: 1599__SBML_DOT'SBML_DOT__peg_._115 or 1599__SBML_DOT'SBML_DOT__peg_._147 or 1599__SBML_DOT'SBML_DOT__peg_._1690 or 1599__SBML_DOT'SBML_DOT__peg_._1700 or 1599__SBML_DOT'SBML_DOT__peg_._584

92. Copper-transporting ATPase, EC 3.6.3.-, 3.6.3.4, 3.A.3.-.-
   H2O [cytosol] + ATP [cytosol] + Cu2+ [cytosol] → ADP [cytosol] + Phosphate [cytosol] + Cu2+ [extracellular] + H+ [cytosol]
   Genes: 1599__SBML_DOT'SBML_DOT__peg_._115 or 1599__SBML_DOT'SBML_DOT__peg_._147 or 1599__SBML_DOT'SBML_DOT__peg_._1690 or 1599__SBML_DOT'SBML_DOT__peg_._1700 or 1599__SBML_DOT'SBML_DOT__peg_._584

93. Mg2+-importing ATPase, EC 3.6.3.2, 7.2.2.m
   H2O [cytosol] + ATP [cytosol] + Mg [extracellular] → ADP [cytosol] + Phosphate [cytosol] + H+ [cytosol] + Mg [cytosol]

94. magnesium transport in/out via permease (no H+), EC 1.A.35.-.-
   Mg [cytosol] ⇌ Mg [extracellular]
   Genes: 1599__SBML_DOT'SBML_DOT__peg_._1289 or 1599__SBML_DOT'SBML_DOT__peg_._453

Subsystem: Transport